O_786 (SysBioChalmers/EnzymeConstrained_humanModels), a genome-scale metabolic model of Homo sapiens: subsystems with one or two reactions

- CO2 + H2O <-> carbonate in the extracellular. HMR_5407 (EC 4.2.1.1), encoded by CA12 or CA2 or NAE1 or CA5B or CA13. PMID 10938543, 11493685, 12713833, 12747791, 14640555, 17259996, 17504134, 17826101, 7011879, 7672338.
Subsystem: Nitrogen metabolism

- H+ + heptadecanoyl-CoA + NADPH + O2 -> (10Z)-heptadecenoyl-CoA + 2 H2O + NADP+ in the cytosol. Stearoyl Coenzyme A 9-Desaturase (EC 1.14.19.1), encoded by SCD.
- H+ + heptadecanoyl-CoA + NADPH + O2 -> 9-heptadecenoyl-CoA + 2 H2O + NADP+ in the cytosol. Stearoyl Coenzyme A 9-Desaturase (EC 1.14.19.1), encoded by SCD.
Subsystem: Fatty acid desaturation (odd-chain)

- H+ + lipoic acid + NADH <-> dihydrolipoate + NAD+ in the cytosol. Dihydrolipoyl Dehydrogenase (EC 1.8.1.4), encoded by DLD.
Subsystem: Lipoic acid metabolism

- 10 CoA + 10 H2O + 10 NAD+ + 10 O2 + tricosanoyl-CoA -> 10 acetyl-CoA + 10 H+ + 10 H2O2 + 10 NADH + propanoyl-CoA in the peroxisome. HMR 3056, no gene assigned. PMID 16756494.
Subsystem: Beta oxidation of odd-chain fatty acids (peroxisomal)

- H+ + NADPH + O2 + progesterone -> 17alpha-hydroxyprogesterone + H2O + NADP+ in the cytosol. Steroid 17Alpha-Monooxygenase (EC 1.14.99.9), encoded by CYP17A1. PMID 10406467.
- 17alpha-hydroxyprogesterone + H+ + NADPH + O2 -> 11-deoxycortisol + H2O + NADP+ in the cytosol. Steroid 21-Monooxygenase (EC 1.14.99.10), encoded by CYP21A2. PMID 3487786, 3038528.
Subsystem: Glucocorticoid biosynthesis

- 3 O2 + 2 protoporphyrinogen IX -> 6 H2O + 2 protoporphyrin in the mitochondria. Protoporphyrinogen Oxidase, Mitochondrial (EC 1.3.3.4), encoded by PPOX. PMID 8771201.
- Fe2+ + protoporphyrin -> 2 H+ + heme in the mitochondria. Ferrochelatase, Mitochondrial (EC 4.99.1.1), encoded by FECH. PMID 7983009.
Subsystem: Heme synthesis

- AKG + phenylalanine <-> glutamate + phenylpyruvate in the mitochondria. Phenylalanine Transaminase, Mitochondrial (EC 2.6.1.58), encoded by GOT2.
Subsystem: Phenylalanine metabolism

- 2 ATP + CO2 + H2O + NH4+ -> 2 ADP + carbamoyl-phosphate + 3 H+ + Pi in the mitochondria. Carbon-Dioxide:Ammonia Ligase (ADP-Forming, Carbamate-Phosphorylating) (EC 6.3.4.16), encoded by CPS1. PMID 15897806, 175068, 2893372, 3886433, 4347313, 7248316.
- 4-aminobutanal <-> 1-pyrroline + H2O in the cytosol. RE0691 (EC 2.6.1.82), no gene assigned. PMID 10047787, 7040832.
Subsystem: Urea cycle

- FAD + H2O -> AMP + 2 H+ + FMN in the extracellular. FAD Diphosphatase (EC 3.6.1.18, 3.6.1.9), encoded by ENPP1.
Subsystem: Vitamin B2 metabolism

- ATP + cysteine + D-4-phosphopantothenate -> (R)-4-phosphopantothenoyl-cysteine + AMP + H+ + PPi in the cytosol. Phosphopantothenate-Cysteine Ligase (EC 3.1.3.4), encoded by PPCS.
Subsystem: CoA synthesis

- lovastatin-hydroxyacid form [extracellular] <-> lovastatin-hydroxyacid form [boundary]. EX_lvstacid(e), no gene assigned.
Subsystem: Xenobiotics metabolism